A KEGG organism pathway
Organism: Triticum urartu (red wild einkorn wheat) (Eukaryotes > Plants > Monocots > Grass family)
Genes are placed on KEGG's reference pathway by orthology. The organism may not use every step.

[Reaction sequence 1]
1) Sulfate => Adenylyl sulfate. ATP + Sulfate <=> Diphosphate + Adenylyl sulfate (R00529, EC 2.7.7.4). Catalysed by 3'-phosphoadenosine 5'-phosphosulfate synthase: 125510564, 125535166.
2) Adenylyl sulfate => Sulfite. AMP + Sulfite + Glutathione disulfide <=> Adenylyl sulfate + 2 Glutathione (R05717, EC 1.8.4.9). Catalysed by adenylyl-sulfate reductase (glutathione): 125537252.
3) Sulfite => Hydrogen sulfide. Hydrogen sulfide + 6 Oxidized ferredoxin + 3 H2O <=> Sulfite + 6 Reduced ferredoxin + 6 H+ (R00859, EC 1.8.7.1). Catalysed by sulfite reductase (ferredoxin): SIR (125530731).

[Further reactions]
Adenylyl sulfate => 3'-Phosphoadenylyl sulfate. ATP + Adenylyl sulfate <=> ADP + 3'-Phosphoadenylyl sulfate (R00509, EC 2.7.1.25). Catalysed by adenylylsulfate kinase: 125536402, 125536403, 125542630, 125552583; 3'-phosphoadenosine 5'-phosphosulfate synthase: 125510564, 125535166.
Hydrogen sulfide => L-Cysteine. O-Acetyl-L-serine + Hydrogen sulfide <=> L-Cysteine + Acetate (R00897, EC 2.5.1.47). Catalysed by cysteine synthase: 125507116, 125507226, 125508914, 125512402, 125516752, 125518391, 125518392, 125522553, 125526636, 125529283, 125542529, 125542755, 125552287, 125552290; L-3-cyanoalanine synthase/ cysteine synthase: CYSC1 (125510052).

The pathway described above: Sulfur cycle - Triticum urartu (red wild einkorn wheat)
KEGG pathway tua01320
Class: Pathway map

[Modules complete in this genome]
Cysteine biosynthesis, serine => cysteine (M00021)
Assimilatory sulfate reduction, plants, sulfate => H2S (M00987)
